Rhodosporidium toruloides-GEM_v1.3.0 (ranaabarghout/kinGEMs): Biosynthesis of antibiotics (part 1 of 2)
Organism: Rhodotorula toruloides NP11
276 reactions and 190 genes.
The model file names no subsystems; reactions are grouped by the subsystem or pathway that their identifiers have in BiGG, VMH, KEGG or MetaCyc, so a group may be only a fragment of its pathway.

reaction | equation | compartment | EC | gene rule | PMID
2-deoxy-D-arabino-heptulosonate 7-phosphate synthetase | D-erythrose 4-phosphate + H2O + phosphoenolpyruvate → 7-phospho-2-dehydro-3-deoxy-D-arabino-heptonic acid + phosphate | mitochondrion | 2.5.1.54 | RHTO_02272 or RHTO_03757 | -
2-oxo-4-methyl-3-carboxypentanoate decarboxylation | (2S)-2-isopropyl-3-oxosuccinate + H+ → 4-methyl-2-oxopentanoate + carbon dioxide | cytoplasm | 2.6.1.42 | RHTO_05760 | -
4-methyl-2-oxopentanoate decarboxylase | 4-methyl-2-oxopentanoate + H+ → 3-methylbutanal + carbon dioxide | cytoplasm | 4.1.1.- | RHTO_00098 | -
aldehyde dehydrogenase (isoamyl alcohol, NAD) | 3-methylbutanal + H+ + NADH → isoamylol + NAD | cytoplasm | 1.1.1.-, 1.1.1.1, 1.1.1.284 | RHTO_03062 or RHTO_03098 or RHTO_03559 | -
aldehyde dehydrogenase (isoamyl alcohol, NADP) | 3-methylbutanal + H+ + NADPH → isoamylol + NADP(+) | cytoplasm | 1.1.1.2 | RHTO_01922 or RHTO_01930 or RHTO_07249 or RHTO_07889 | -
aldehyde dehydrogenase (acetaldehyde, NADP) | acetaldehyde + H2O + NADP(+) → acetate + 2 H+ + NADPH | cytoplasm | 1.2.1.4 | RHTO_04310 or RHTO_04425 or RHTO_05838 | -
acetyl-CoA synthetase | acetate + ATP + coenzyme A → acetyl-CoA + AMP + diphosphate | cytoplasm | 6.2.1.1 | RHTO_08027 | -
acetyl-CoA C-acetyltransferase | 2 acetyl-CoA → acetoacetyl-CoA + coenzyme A | cytoplasm | 2.3.1.9 | RHTO_02048 | -
hydroxymethylglutaryl CoA synthase | acetoacetyl-CoA + acetyl-CoA + H2O → 3-hydroxy-3-methylglutaryl-CoA + coenzyme A + H+ | cytoplasm | 2.3.3.10 | RHTO_02305 | -
hydroxymethylglutaryl CoA reductase | 3-hydroxy-3-methylglutaryl-CoA + 2 H+ + 2 NADPH → (R)-mevalonate + coenzyme A + 2 NADP(+) | cytoplasm | 1.1.1.34 | RHTO_04045 | -
mevalonate kinase (atp) | (R)-mevalonate + ATP → (R)-5-phosphomevalonic acid + ADP + H+ | cytoplasm | 2.7.1.36 | RHTO_02122 | -
phosphomevalonate kinase | (R)-5-phosphomevalonic acid + ATP → (R)-5-diphosphomevalonic acid + ADP | cytoplasm | 2.7.4.2 | RHTO_02073 | -
mevalonate pyrophoshate decarboxylase | (R)-5-diphosphomevalonic acid + ATP → ADP + carbon dioxide + isopentenyl diphosphate + phosphate | cytoplasm | 4.1.1.33 | RHTO_06005 | -
dimethylallyltranstransferase | isopentenyl diphosphate + prenyl diphosphate(3-) → diphosphate + geranyl diphosphate | cytoplasm | 2.5.1.1, 2.5.1.10 | RHTO_01660 | -
geranyltranstransferase | geranyl diphosphate + isopentenyl diphosphate → farnesyl diphosphate + diphosphate | cytoplasm | 2.5.1.1, 2.5.1.10 | RHTO_01660 | -
farnesyltranstransferase | farnesyl diphosphate + isopentenyl diphosphate → geranylgeranyl diphosphate + diphosphate | cytoplasm | 2.5.1.-, 2.5.1.1, 2.5.1.10, 2.5.1.29 | RHTO_02504 | -
squalene synthase | 2 farnesyl diphosphate + H+ + NADPH → 2 diphosphate + NADP(+) + squalene | cytoplasm | 2.5.1.21 | RHTO_02590 | -
aldehyde dehydrogenase (indole-3-acetaldehyde, NADP) | H2O + indol-3-ylacetaldehyde + NADP(+) → 2 H+ + indole-3-acetate + NADPH | cytoplasm | 1.2.1.4 | RHTO_04310 or RHTO_04425 or RHTO_05838 | -
C-3 sterol dehydrogenase | NADP(+) + zymosterol intermediate 1c → carbon dioxide + H+ + NADPH + zymosterol intermediate 2 | cytoplasm | 1.1.1.170 | RHTO_05176 | -
C-3 sterol keto reductase (zymosterol) | H+ + NADPH + zymosterol intermediate 2 → NADP(+) + zymosterol | cytoplasm | 1.1.1.270 | RHTO_07171 | -
glucose 6-phosphate dehydrogenase | D-glucose 6-phosphate + NADP(+) → 6-O-phosphono-D-glucono-1,5-lactone + H+ + NADPH | cytoplasm | 1.1.1.49 | RHTO_07853 | -
6-phosphogluconolactonase | 6-O-phosphono-D-glucono-1,5-lactone + H2O → 6-phospho-D-gluconate + H+ | cytoplasm | 3.1.1.31 | RHTO_07939 | -
phosphogluconate dehydrogenase | 6-phospho-D-gluconate + NADP(+) → carbon dioxide + D-ribulose 5-phosphate + NADPH | cytoplasm | 1.1.1.44 | RHTO_02788 | -
ribose-5-phosphate isomerase | D-ribulose 5-phosphate → ribose-5-phosphate | cytoplasm | 5.3.1.6 | RHTO_06311 | -
phosphoribosylpyrophosphate synthetase | ATP + ribose-5-phosphate → AMP + H+ + PRPP | cytoplasm | 2.7.6.1 | RHTO_02591 or RHTO_04328 | -
anthranilate phosphoribosyltransferase | anthranilate + PRPP → diphosphate + N-(5-phospho-beta-D-ribosyl)anthranilate | cytoplasm | 2.4.2.18 | RHTO_07763 | -
phosphoribosylanthranilate isomerase | N-(5-phospho-beta-D-ribosyl)anthranilate → 1-(2-carboxyphenylamino)-1-deoxy-D-ribulose 5-phosphate | cytoplasm | 5.3.1.24 | RHTO_02564 | -
indole-3-glycerol-phosphate synthase | 1-(2-carboxyphenylamino)-1-deoxy-D-ribulose 5-phosphate + H+ → 1-C-(indol-3-yl)glycerol 3-phosphate + carbon dioxide + H2O | cytoplasm | 4.1.1.48, 4.1.3.27 | RHTO_02564 | -
tryptophan synthase (indoleglycerol phosphate) | 1-C-(indol-3-yl)glycerol 3-phosphate + L-serine → glyceraldehyde 3-phosphate + H2O + L-tryptophan | cytoplasm | 4.2.1.20 | RHTO_04213 or RHTO_04214 | -
glyceraldehyde-3-phosphate dehydrogenase | glyceraldehyde 3-phosphate + NAD + phosphate → 1,3-bisphospho-D-glycerate + H+ + NADH | cytoplasm | 1.2.1.12 | RHTO0S_19e00408g or RHTO_01292 or RHTO_03746 | -
diphosphoglyceromutase | 1,3-bisphospho-D-glycerate → 2,3-bisphospho-D-glyceric acid + H+ | cytoplasm | 5.4.2.11 | RHTO_07773 | -
phosphoglycerate kinase | 1,3-bisphospho-D-glycerate + ADP → 3-phosphonato-D-glycerate(3-) + ATP | cytoplasm | 2.7.2.3 | RHTO0S_30e00254g or RHTO_00033 | -
phosphoglycerate dehydrogenase | 3-phosphonato-D-glycerate(3-) + NAD → 3-phospho-hydroxypyruvate + H+ + NADH | cytoplasm | 1.1.1.399, 1.1.1.95 | RHTO_00279 or RHTO_07093 | -
phosphoserine transaminase | 3-phospho-hydroxypyruvate + L-glutamate → 2-oxoglutarate + 3-phospho-serine | cytoplasm | 2.6.1.52 | RHTO_03027 | -
aspartate transaminase | 2-oxoglutarate + L-aspartate → L-glutamate + oxaloacetate | cytoplasm | 2.6.1.1 | RHTO_00425 | -
2-aminoadipate transaminase | 2-oxoadipic acid + L-glutamate → 2-oxoglutarate + L-2-aminoadipate | cytoplasm | 2.6.1.39, 2.6.1.57, 2.6.1.7 | RHTO_07353 | -
glutamate synthase (NADH2) | 2-oxoglutarate + H+ + L-glutamine + NADH → 2 L-glutamate + NAD | cytoplasm | 1.4.1.14 | RHTO_00025 | -
glutamate 5-kinase | ATP + L-glutamate → ADP + L-gamma-glutamyl phosphate | cytoplasm | 2.7.2.11 | RHTO_02811 | -
glutamate-5-semialdehyde dehydrogenase | H+ + L-gamma-glutamyl phosphate + NADPH → L-glutamic 5-semialdehyde + NADP(+) + phosphate | cytoplasm | 1.2.1.41 | RHTO_05993 | -
isocitrate dehydrogenase (NADP) | isocitrate + NADP(+) → 2-oxoglutarate + carbon dioxide + NADPH | cytoplasm | 1.1.1.42 | RHTO_04315 | -
isoleucine transaminase | 2-oxoglutarate + L-isoleucine → (S)-3-methyl-2-oxopentanoate + L-glutamate | cytoplasm | 2.6.1.42 | RHTO_05760 | -
3-methyl-2-oxopentanoate decarboxylase | (S)-3-methyl-2-oxopentanoate + H+ → 2-methylbutanal + carbon dioxide | cytoplasm | 4.1.1.-, 4.1.1.1, 4.1.1.43, 4.1.1.74 | RHTO_00098 | -
aldehyde dehydrogenase (2-methylbutanol, NAD) | 2-methylbutanal + H+ + NADH → 2-methylbutanol + NAD | cytoplasm | 1.1.1.-, 1.1.1.1, 1.1.1.284 | RHTO_03062 or RHTO_03098 or RHTO_03559 | -
aldehyde dehydrogenase (2-methylbutanol, NADP) | 2-methylbutanal + H+ + NADPH → 2-methylbutanol + NADP(+) | cytoplasm | 1.1.1.-, 1.1.1.2 | RHTO_00641 or RHTO_01922 or RHTO_01930 or RHTO_03963 or RHTO_06555 or RHTO_07249 or RHTO_07889 | -
prephenate dehydrogenase (NADP) | NADP(+) + prephenate → 3-(4-hydroxyphenyl)pyruvate + carbon dioxide + NADPH | cytoplasm | 1.3.1.13 | RHTO_05944 | -
tyrosine transaminase | 3-(4-hydroxyphenyl)pyruvate + L-glutamate → 2-oxoglutarate + L-tyrosine | cytoplasm | 2.6.1.39, 2.6.1.57 | RHTO_00143 or RHTO_07034 | -
L-erythro-4-hydroxyglutamate:2-oxoglutarate aminotransferase | 2-oxoglutarate + erythro-4-hydroxy-L-glutamic acid → 4-hydroxy-2-oxoglutarate + L-glutamate | cytoplasm | 2.6.1.1 | RHTO_00425 | -
histidinol-phosphate transaminase | 3-(imidazol-4-yl)-2-oxopropyl dihydrogen phosphate + L-glutamate → 2-oxoglutarate + L-histidinol phosphate | cytoplasm | 2.6.1.9 | RHTO_06254 | -
leucine transaminase | 2-oxoglutarate + L-leucine → 4-methyl-2-oxopentanoate + L-glutamate | cytoplasm | 2.6.1.42 | RHTO_05760 | -
saccharopine dehydrogenase (NADP, L-glutamate forming) | H+ + L-allysine + L-glutamate + NADPH → H2O + L-saccharopine + NADP(+) | cytoplasm | 1.5.1.10 | RHTO_04540 | -
saccharopine dehydrogenase (NAD, L-lysine forming) | H2O + L-saccharopine + NAD → 2-oxoglutarate + H+ + L-lysine + NADH | cytoplasm | 1.5.1.7 | RHTO_03579 | -
ornithine transaminase | 2-oxoglutarate + ornithine → L-glutamate + L-glutamic 5-semialdehyde | cytoplasm | 2.6.1.13 | RHTO_02358 | -
phenylalanine transaminase | 2-oxoglutarate + L-phenylalanine → keto-phenylpyruvate + L-glutamate | cytoplasm | 2.6.1.39, 2.6.1.57 | RHTO_00143 or RHTO_07034 | -
tryptophan transaminase | keto-phenylpyruvate + L-tryptophan → indole-3-pyruvate + L-phenylalanine | cytoplasm | 2.6.1.57, 2.6.1.7 | RHTO_07034 | -
indole-3-pyruvate decarboxylase | H+ + indole-3-pyruvate → carbon dioxide + indol-3-ylacetaldehyde | cytoplasm | 4.1.1.-, 4.1.1.1, 4.1.1.43, 4.1.1.74 | RHTO_00098 | -
aldehyde dehydrogenase (tryptophol, NAD) | H+ + indol-3-ylacetaldehyde + NADH → NAD + tryptophol | cytoplasm | 1.1.1.-, 1.1.1.1, 1.1.1.284 | RHTO_03062 or RHTO_03098 or RHTO_03559 | -
phenylalanine transaminase | L-phenylalanine + pyruvate → keto-phenylpyruvate + L-alanine | cytoplasm | 2.6.1.57, 2.6.1.7 | RHTO_07034 | -
alanine glyoxylate aminotransferase | glyoxylate + L-alanine → L-glycine + pyruvate | cytoplasm | 2.6.1.44 | RHTO_05191 | -
phosphoribosylglycinamidine synthetase | 5-phosphoribosylamine + ATP + L-glycine → 5-phospho-ribosyl-glycineamide + ADP + H+ + phosphate | cytoplasm | 6.3.3.1, 6.3.4.13 | RHTO_01050 | -
glycinamide ribotide transformylase | 10-formyl-THF + 5-phospho-ribosyl-glycineamide → 5'-phosphoribosyl-N-formylglycineamide + H+ + THF | cytoplasm | 2.1.2.2 | RHTO_01888 | -
5'-phosphoribosylformyl glycinamidine synthetase | 5'-phosphoribosyl-N-formylglycineamide + ATP + H2O + L-glutamine → 5'-phosphoribosyl-N-formylglycineamidine + ADP + H+ + L-glutamate + phosphate | cytoplasm | 6.3.5.3 | RHTO_02389 | -
phopshoribosylaminoimidazole synthetase | 5'-phosphoribosyl-N-formylglycineamidine + ATP → 5'-phosphoribosyl-5-aminoimidazole + ADP + 2 H+ + phosphate | cytoplasm | 6.3.3.1, 6.3.4.13 | RHTO_01050 | -
glycine hydroxymethyltransferase | L-serine + THF → 5,10-methylenetetrahydrofolate + H2O + L-glycine | cytoplasm | 2.1.2.1 | RHTO_04131 | -
pyruvate decarboxylase | H+ + pyruvate → acetaldehyde + carbon dioxide | cytoplasm | 4.1.1.-, 4.1.1.1, 4.1.1.43, 4.1.1.74 | RHTO_00098 | -
acetaldehyde condensation | 2 acetaldehyde → (R)-acetoin | cytoplasm | 4.1.1.-, 4.1.1.1, 4.1.1.43, 4.1.1.74 | RHTO_00098 | -
pyruvate decarboxylase (acetoin-forming) | acetaldehyde + H+ + pyruvate → (R)-acetoin + carbon dioxide | cytoplasm | 4.1.1.-, 4.1.1.1, 4.1.1.43, 4.1.1.74 | RHTO_00098 | -
alcohol dehydrogenase, (acetaldehyde to ethanol) | acetaldehyde + H+ + NADH → ethanol + NAD | cytoplasm | 1.1.1.1 | RHTO_03062 or RHTO_03098 | -
alcohol dehydrogenase (ethanol to acetaldehyde) | ethanol + NAD → acetaldehyde + H+ + NADH | cytoplasm | 1.1.1.1 | RHTO_03062 | -
tyrosine transaminase | 3-(4-hydroxyphenyl)pyruvate + L-alanine → L-tyrosine + pyruvate | cytoplasm | 2.6.1.57, 2.6.1.7 | RHTO_07034 | -
tryptophan transaminase | 2-oxoglutarate + L-tryptophan → indole-3-pyruvate + L-glutamate | cytoplasm | 2.6.1.39, 2.6.1.57 | RHTO_00143 or RHTO_07034 | -
valine transaminase | 2-oxoglutarate + L-valine → 3-methyl-2-oxobutanoate + L-glutamate | cytoplasm | 2.6.1.42 | RHTO_05760 | -
3-methyl-2-oxobutanoate decarboxylase | 3-methyl-2-oxobutanoate + H+ → carbon dioxide + isobutyraldehyde | cytoplasm | 4.1.1.-, 4.1.1.1, 4.1.1.43, 4.1.1.74 | RHTO_00098 | -
aldehyde dehydrogenase (isobutyl alcohol, NAD) | H+ + isobutyraldehyde + NADH → isobutanol + NAD | cytoplasm | 1.1.1.-, 1.1.1.1, 1.1.1.284 | RHTO_03062 or RHTO_03098 or RHTO_03559 | -
aldehyde dehydrogenase (isobutyl alcohol, NADP) | H+ + isobutyraldehyde + NADPH → isobutanol + NADP(+) | cytoplasm | 1.1.1.2 | RHTO_01922 or RHTO_01930 or RHTO_07249 or RHTO_07889 | -
L-aminoadipate-semialdehyde dehydrogenase (NADPH) | ATP + H+ + L-2-aminoadipate + NADPH → AMP + diphosphate + L-allysine + NADP(+) | cytoplasm | 1.2.1.31, 1.2.1.95, 2.7.8.7 | RHTO_01494 and RHTO_06911 | -
phosphoenolpyruvate carboxykinase | ATP + oxaloacetate → ADP + carbon dioxide + phosphoenolpyruvate | cytoplasm | 4.1.1.49 | RHTO_07480 | -
3-deoxy-D-arabino-heptulosonate 7-phosphate synthetase | D-erythrose 4-phosphate + H2O + phosphoenolpyruvate → 7-phospho-2-dehydro-3-deoxy-D-arabino-heptonic acid + phosphate | cytoplasm | 2.5.1.54 | RHTO_02272 or RHTO_03757 | -
3-dehydroquinate synthase | 7-phospho-2-dehydro-3-deoxy-D-arabino-heptonic acid → 3-dehydroquinate + phosphate | cytoplasm | 1.1.1.25, 2.5.1.19, 2.7.1.71, 4.2.1.10, 4.2.3.4 | RHTO_01057 | -
3-dehydroquinate dehydratase | 3-dehydroquinate → 3-dehydroshikimate + H2O | cytoplasm | 1.1.1.25, 2.5.1.19, 2.7.1.71, 4.2.1.10, 4.2.3.4 | RHTO_01057 | -
shikimate dehydrogenase | 3-dehydroshikimate + H+ + NADPH → NADP(+) + shikimate | cytoplasm | 1.1.1.25, 2.5.1.19, 2.7.1.71, 4.2.1.10, 4.2.3.4 | RHTO_01057 | -
shikimate kinase | ATP + shikimate → 3-phosphoshikimic acid + ADP + H+ | cytoplasm | 1.1.1.25, 2.5.1.19, 2.7.1.71, 4.2.1.10, 4.2.3.4 | RHTO_01057 | -
3-phosphoshikimate 1-carboxyvinyltransferase | 3-phosphoshikimic acid + phosphoenolpyruvate → 5-O-(1-carboxyvinyl)-3-phosphoshikimic acid + phosphate | cytoplasm | 1.1.1.25, 2.5.1.19, 2.7.1.71, 4.2.1.10, 4.2.3.4 | RHTO_01057 | -
chorismate synthase | 5-O-(1-carboxyvinyl)-3-phosphoshikimic acid → chorismate + phosphate | cytoplasm | 4.2.3.5 | RHTO_05784 | -
anthranilate synthase | chorismate + L-glutamine → anthranilate + H+ + L-glutamate + pyruvate | cytoplasm | 4.1.3.27 | RHTO_02730 and RHTO_02564 | -
chorismate mutase | chorismate → prephenate | cytoplasm | 5.4.99.5 | RHTO_03895 | -
prephenate dehydratase | H+ + prephenate → carbon dioxide + H2O + keto-phenylpyruvate | cytoplasm | 4.2.1.51 | RHTO_03474 | -
pyruvate kinase | ADP + H+ + phosphoenolpyruvate → ATP + pyruvate | cytoplasm | 2.7.1.40 | RHTO_01610 | -
phosphoserine phosphatase (L-serine) | 3-phospho-serine + H2O → L-serine + phosphate | cytoplasm | 3.1.3.3 | RHTO_03868 | -
cystathionine beta-synthase | L-homocysteine + L-serine → H2O + L-cystathionine | cytoplasm | 4.2.1.22 | RHTO_00024 | -
cystathionine g-lyase | H2O + L-cystathionine → 2-oxobutanoate + ammonium + L-cysteine | cytoplasm | 4.4.1.1 | RHTO_01498 or RHTO_02122 | -
cystathionine gamma-synthase | L-cysteine + O-acetyl-L-homoserine → acetate + H+ + L-cystathionine | cytoplasm | 2.5.1.48 | RHTO_00815 | -
O-succinylhomoserine lyase (L-cysteine) | L-cysteine + O-succinyl-L-homoserine → H+ + L-cystathionine + succinate | cytoplasm | 4.4.1.1 | RHTO_00815 or RHTO_01498 or RHTO_02122 | -
L-serine deaminase | L-serine → ammonium + pyruvate | cytoplasm | 4.3.1.17, 4.3.1.19 | RHTO_04169 | -
phosphoglycerate mutase | 3-phosphonato-D-glycerate(3-) → 2-phospho-D-glyceric acid | cytoplasm | 5.4.2.11 | RHTO_04793 or RHTO_07535 or RHTO_07773 | -
enolase | 2-phospho-D-glyceric acid → H2O + phosphoenolpyruvate | cytoplasm | 4.2.1.11 | RHTO_00323 | -
transaldolase | glyceraldehyde 3-phosphate + sedoheptulose 7-phosphate → D-erythrose 4-phosphate + D-fructose 6-phosphate | cytoplasm | 2.2.1.2 | RHTO_06955 | -
transketolase 2 | D-erythrose 4-phosphate + D-xylulose 5-phosphate → D-fructose 6-phosphate + glyceraldehyde 3-phosphate | cytoplasm | 2.2.1.1 | RHTO_03248 or RHTO_03251 | -
glutamine-fructose-6-phosphate transaminase | D-fructose 6-phosphate + L-glutamine → alpha-D-glucosamine 6-phosphate + L-glutamate | cytoplasm | 2.6.1.16 | RHTO_02328 or RHTO_02329 | -
phosphofructokinase | ATP + D-fructose 6-phosphate → ADP + D-fructose 1,6-bisphosphate + H+ | cytoplasm | 2.7.1.11 | RHTO_00494 | -
fructose-bisphosphatase | D-fructose 1,6-bisphosphate + H2O → D-fructose 6-phosphate + phosphate | cytoplasm | 3.1.3.11 | RHTO_03046 | -
fructose-bisphosphate aldolase | D-fructose 1,6-bisphosphate → dihydroxyacetone phosphate + glyceraldehyde 3-phosphate | cytoplasm | 4.1.2.13 | RHTO_03043 | -
triose-phosphate isomerase | dihydroxyacetone phosphate → glyceraldehyde 3-phosphate | cytoplasm | 5.3.1.1 | RHTO_01329 | -
phosphoribosylpyrophosphate amidotransferase | H2O + L-glutamine + PRPP → 5-phosphoribosylamine + diphosphate + L-glutamate | cytoplasm | 2.4.2.14 | RHTO_02924 | -
transketolase 1 | D-xylulose 5-phosphate + ribose-5-phosphate → glyceraldehyde 3-phosphate + sedoheptulose 7-phosphate | cytoplasm | 2.2.1.1 | RHTO_03248 or RHTO_03251 | -
phosphofructokinase (s7p) | ATP + sedoheptulose 7-phosphate → ADP + H+ + sedoheptulose 1,7-bisphosphate | cytoplasm | 2.7.1.11 | RHTO_00494 | -
sedoheptulose 1,7-bisphosphate D-glyceraldehyde-3-phosphate-lyase | sedoheptulose 1,7-bisphosphate → D-erythrose 4-phosphate + dihydroxyacetone phosphate | cytoplasm | 4.1.2.13 | RHTO_03043 | -
sedoheptulose bisphosphatase | sedoheptulose 1,7-bisphosphate → phosphate + sedoheptulose 7-phosphate | cytoplasm | 3.1.3.37 | RHTO_05036 | -
ribulose 5-phosphate 3-epimerase | D-ribulose 5-phosphate → D-xylulose 5-phosphate | cytoplasm | 5.1.3.1 | RHTO_05984 | -
S-adenosyl-methionine delta-24-sterol-c-methyltransferase | S-adenosyl-L-methionine + zymosterol → fecosterol + H+ + S-adenosyl-L-homocysteine | cytoplasm | 2.1.1.41 | RHTO_00856 | -
C-8 sterol isomerase | fecosterol → episterol | cytoplasm | 5.-.-.- | RHTO_02709 | -
C-5 sterol desaturase | episterol + H+ + NADPH + oxygen → ergosta-5,7,24(28)-trien-3beta-ol + 2 H2O + NADP(+) | cytoplasm | 1.14.19.20 | RHTO_05229 | -
C-22 sterol desaturase (NADP) | ergosta-5,7,24(28)-trien-3beta-ol + H+ + NADPH + oxygen → ergosta-5,7,22,24(28)-tetraen-3beta-ol + 2 H2O + NADP(+) | cytoplasm | 1.14.19.41 | RHTO_01252 | -
isopentenyl-diphosphate D-isomerase | isopentenyl diphosphate → prenyl diphosphate(3-) | cytoplasm | 5.3.3.2 | RHTO_05138 | -
mevalonate kinase (ctp) | (R)-mevalonate + CTP → (R)-5-phosphomevalonic acid + CDP + H+ | cytoplasm | 2.7.1.36 | RHTO_02122 | -
nucleoside diphosphate kinase | ATP + CDP → ADP + CTP | cytoplasm | 2.7.4.6 | RHTO_03292 | -
mevalonate kinase (gtp) | (R)-mevalonate + GTP → (R)-5-phosphomevalonic acid + GDP + H+ | cytoplasm | 2.7.1.36 | RHTO_02122 | -
mevalonate kinase (UTP) | (R)-mevalonate + UTP → (R)-5-phosphomevalonic acid + H+ + UDP | cytoplasm | 2.7.1.36 | RHTO_02122 | -
homoserine O-trans-acetylase | acetyl-CoA + L-homoserine → coenzyme A + O-acetyl-L-homoserine | cytoplasm | 2.3.1.31 | RHTO_04917 | -
O-acetylhomoserine (thiol)-lyase | methanethiol + O-acetyl-L-homoserine → acetate + H+ + L-methionine | cytoplasm | 2.5.1.47, 2.5.1.49 | RHTO_02616 | -
O-acetylhomoserine (thiol)-lyase | hydrogen sulfide + O-acetyl-L-homoserine → acetate + H+ + L-homocysteine | cytoplasm | 2.5.1.47, 2.5.1.49 | RHTO_02616 | -
2-oxo-4-methyl-3-carboxypentanoate decarboxylation | (2S)-2-isopropyl-3-oxosuccinate + H+ → 4-methyl-2-oxopentanoate + carbon dioxide | mitochondrion | 2.6.1.42 | RHTO_08045 | -
3',5'-bisphosphate nucleotidase | adenosine 3',5'-bismonophosphate + H2O → AMP + phosphate | cytoplasm | 3.1.3.7 | RHTO_03653 | -
acetolactate synthase | H+ + 2 pyruvate → 2-acetyllactic acid + carbon dioxide | mitochondrion | 2.2.1.6 | (RHTO_03988 and RHTO_03298) or RHTO_03298 | -
acetohydroxy acid isomeroreductase | 2-acetyllactic acid + H+ + NADPH → (R)-2,3-dihydroxy-3-methylbutanoate + NADP(+) | mitochondrion | 1.1.1.86 | RHTO_04566 | -
dihydroxy-acid dehydratase (2,3-dihydroxy-3-methylbutanoate) | (R)-2,3-dihydroxy-3-methylbutanoate → 3-methyl-2-oxobutanoate + H2O | mitochondrion | 4.2.1.9 | RHTO_06694 or RHTO_08062 | -
aldehyde dehydrogenase (acetylaldehyde, NADP) | acetaldehyde + H2O + NADP(+) → acetate + 2 H+ + NADPH | mitochondrion | 1.2.1.5 | RHTO_02062 or RHTO_04310 or RHTO_04425 or RHTO_05838 | -
acetyl-CoA synthetase | acetate + ATP + coenzyme A → acetyl-CoA + AMP + diphosphate | mitochondrion | 6.2.1.1 | RHTO_08027 | -
acetyl-CoA C-acetyltransferase | 2 acetyl-CoA → acetoacetyl-CoA + coenzyme A | mitochondrion | 2.3.1.9 | RHTO_02048 | -
hydroxymethylglutaryl CoA synthase | acetoacetyl-CoA + acetyl-CoA + H2O → 3-hydroxy-3-methylglutaryl-CoA + coenzyme A + H+ | mitochondrion | 2.3.3.10 | RHTO_02305 | -
citrate synthase | acetyl-CoA + H2O + oxaloacetate → citrate + coenzyme A + H+ | mitochondrion | 2.3.3.1 | RHTO_06406 | -
citrate to cis-aconitate(3-) | citrate → cis-aconitate + H2O | mitochondrion | 4.2.1.3 | RHTO_00539 or RHTO_08030 | -
cis-aconitate(3-) to isocitrate | cis-aconitate + H2O → isocitrate | mitochondrion | 4.2.1.3 | RHTO_00539 or RHTO_08030 | -
isocitrate dehydrogenase (NAD+) | isocitrate + NAD → 2-oxoglutarate + carbon dioxide + NADH | mitochondrion | 1.1.1.41 | RHTO_01289 or RHTO_01290 | -
isoleucine transaminase | 2-oxoglutarate + L-isoleucine → (S)-3-methyl-2-oxopentanoate + L-glutamate | mitochondrion | 2.6.1.42 | RHTO_08045 | -
acteylornithine transaminase | 2-acetamido-5-oxopentanoate + L-glutamate → 2-oxoglutarate + N(2)-acetyl-L-ornithine | mitochondrion | 2.6.1.11 | RHTO_07003 | -
L-erythro-4-hydroxyglutamate:2-oxoglutarate aminotransferase | 2-oxoglutarate + erythro-4-hydroxy-L-glutamic acid → 4-hydroxy-2-oxoglutarate + L-glutamate | mitochondrion | 2.6.1.1 | RHTO_01027 | -
aspartate transaminase | L-glutamate + oxaloacetate → 2-oxoglutarate + L-aspartate | mitochondrion | 2.6.1.1 | RHTO_01027 | -
leucine transaminase | 2-oxoglutarate + L-leucine → 4-methyl-2-oxopentanoate + L-glutamate | mitochondrion | 2.6.1.42 | RHTO_08045 | -